Lactobacillus plantarum strain BDGP2 (Tjmoutinho/Lactobacillus): Phenylalanine, tyrosine and tryptophan biosynthesis
Organism: Lactiplantibacillus plantarum
16 reactions and 16 genes.
The model file names no subsystems; reactions are grouped by the subsystem or pathway that their identifiers have in BiGG, VMH, KEGG or MetaCyc, so a group may be only a fragment of its pathway.

1. ATP:shikimate 3-phosphotransferase (rxn01739_c), EC 2.7.1.71
   ATP + Shikimate <=> ADP + H+ + 3-phosphoshikimate  (cytosol)
   Genes: 1590_._549_._peg_._682

2. Phosphoenolpyruvate:3-phosphoshikimate 5-O-(1-carboxyvinyl)-transferase (rxn02476_c), EC 2.5.1.19
   Phosphoenolpyruvate + 3-phosphoshikimate => Phosphate + 5-O--1-Carboxyvinyl-3-phosphoshikimate  (cytosol)

3. 5-O-(1-Carboxyvinyl)-3-phosphoshikimate phosphate-lyase (chorismate-forming) (rxn01255_c), EC 4.2.3.5
   5-O--1-Carboxyvinyl-3-phosphoshikimate => Phosphate + Chorismate  (cytosol)
   Genes: 1590_._549_._peg_._678

4. Chorismate pyruvate-lyase (amino-accepting) (rxn00727_c), EC 4.1.3.27
   L-Glutamine + Chorismate => Pyruvate + L-Glutamate + H+ + Anthranilate  (cytosol)
   Genes: 1590_._549_._peg_._1006

5. N-(5-Phospho-D-ribosyl)anthranilate:pyrophosphate phosphoribosyl-transferase (rxn00791_c), EC 2.4.2.18
   Anthranilate + PRPP => PPi + H+ + N-5-phosphoribosyl-anthranilate  (cytosol)
   Genes: 1590_._549_._peg_._1004

6. N-(5-Phospho-beta-D-ribosyl)anthranilate ketol-isomerase (rxn02508_c), EC 5.3.1.24
   N-5-phosphoribosyl-anthranilate <=> 1-(2-carboxyphenylamino)-1-deoxyribulose 5-phosphate  (cytosol)
   Genes: 1590_._549_._peg_._1002

7. 1-(2-Carboxyphenylamino)-1-deoxy-D-ribulose-5-phosphate carboxy-lyase(cyclizing) (rxn02507_c), EC 4.1.1.48
   H+ + 1-(2-carboxyphenylamino)-1-deoxyribulose 5-phosphate => H2O + CO2 + Indoleglycerol phosphate  (cytosol)
   Genes: 1590_._549_._peg_._1003

8. (1S,2R)-1-C-(indol-3-yl)glycerol 3-phosphate D-glyceraldehyde-3-phosphate-lyase (rxn01682_c), EC 4.1.2.8, 4.2.1.20
   Indoleglycerol phosphate <=> Glyceraldehyde3-phosphate + indol  (cytosol)
   Genes: (1590_._549_._peg_._1000 or 1590_._549_._peg_._999) and 1590_._549_._peg_._1001

9. L-serine hydro-lyase (adding indole; L-tryptophan-forming) (rxn00474_c), EC 4.2.1.122, 4.2.1.20
   L-Serine + indol => H2O + L-Tryptophan  (cytosol)
   Genes: (1590_._549_._peg_._1000 or 1590_._549_._peg_._999) and 1590_._549_._peg_._1001

10. chorismate pyruvate-lyase (amino-accepting; anthranilate-forming) (rxn00726_c), EC 4.1.3.27
   NH3 + Chorismate => H2O + Pyruvate + H+ + Anthranilate  (cytosol)
   Genes: 1590_._549_._peg_._1006

11. Prephenate:NAD+ oxidoreductase(decarboxylating) (rxn01268_c), EC 1.3.1.12
   NAD + Prephenate => NADH + CO2 + p-hydroxyphenylpyruvate  (cytosol)
   Genes: 1590_._549_._peg_._681

12. Prephenate:NADP+ oxidoreductase(decarboxylating) (rxn01269_c), EC 1.3.1.13
   NADP + Prephenate => NADPH + CO2 + p-hydroxyphenylpyruvate  (cytosol)
   Genes: 1590_._549_._peg_._681

13. Shikimate:NADP+ 3-oxidoreductase (rxn01740_c), EC 1.1.1.25, 1.1.1.282
   NADP + Shikimate <=> NADPH + H+ + 3-Dehydroshikimate  (cytosol)
   Genes: 1590_._549_._peg_._2501 or 1590_._549_._peg_._2504 or 1590_._549_._peg_._2505

14. Phosphoenolpyruvate:D-erythrose-4-phosphate C-(1-carboxyvinyl)transferase (phosphate hydrolysing, 2-carboxy-2-oxoethyl-forming) (rxn01332_c), EC 2.5.1.54, 4.1.2.15
   H2O + Phosphoenolpyruvate + D-Erythrose4-phosphate => Phosphate + DAHP  (cytosol)
   Genes: 1590_._549_._peg_._1590

15. 2-Dehydro-3-deoxy-D-arabino-heptonate 7-phosphate phosphate-lyase (cyclyzing) (rxn02212_c), EC 4.2.3.4
   DAHP => Phosphate + 5-Dehydroquinate  (cytosol)
   Genes: 1590_._549_._peg_._1589

16. 3-Dehydroquinate hydro-lyase (rxn02213_c), EC 4.2.1.10
   5-Dehydroquinate => H2O + 3-Dehydroshikimate  (cytosol)
   Genes: 1590_._549_._peg_._2500

Genes: 1590_._549_._peg_._1000, 1590_._549_._peg_._999, 1590_._549_._peg_._1001, 1590_._549_._peg_._682, 1590_._549_._peg_._681, 1590_._549_._peg_._1589, 1590_._549_._peg_._1006, 1590_._549_._peg_._2501, 1590_._549_._peg_._2504, 1590_._549_._peg_._2505, 1590_._549_._peg_._678, 1590_._549_._peg_._1002, 1590_._549_._peg_._1004, 1590_._549_._peg_._2500, 1590_._549_._peg_._1590, 1590_._549_._peg_._1003